One subsystem of ecoli_k12_genome (kshitijtandon/fisabio-gapseq-workshop), a genome-scale metabolic model of an organism or community that the file does not name: 3 reactions and 2 genes.

- L-Glutamine + D-fructose-6-phosphate ⇌ L-Glutamate + D-Glucosamine phosphate in the cytosol. L-glutamine:D-fructose-6-phosphate isomerase (deaminating) (EC 2.6.1.16, 5.3.1.19), encoded by NP_418185.1.
- L-Glutamine + 6-O-phosphonato-beta-D-fructofuranose ⇌ L-Glutamate + D-Glucosamine phosphate in the cytosol. L-glutamine:D-fructose-6-phosphate isomerase (deaminating) (EC 2.6.1.16, 5.3.1.19), encoded by NP_418185.1.
- D-Glucosamine1-phosphate ⇌ D-Glucosamine phosphate in the cytosol. D-Glucosamine 1-phosphate 1,6-phosphomutase (EC 5.4.2.10), encoded by NP_417643.1.

Genes: NP_418185.1, NP_417643.1

Subsystem: CMP-legionaminate biosynthesis I